One subsystem of AGORA2 Salmonella enterica subsp enterica serovar Enteritidis str 648901 1 17, a genome-scale metabolic model of Salmonella enterica subsp enterica serovar Enteritidis str 648901 1 17, version 2.01: 38 reactions and 39 genes.

1. R07384
   CMP + 2 H+ + Plasmenylethanolamine <-> 1-Alkenyl-2-acylglycerol + CDP-ethanolamine(1-)  (cytosol)
   Genes: SEEE1616_RS40745 or WP_000964141.1
   MetaNetX MNXR17268

2. Ethanolamine ammonia-lyase, EC 4.3.1.7
   Ethanolamine -> Acetaldehyde + Ammonium  (cytosol)
   Genes: (WP_000769990.1 or SEEE1616_RS47175) or (WP_000372354.1 or SEEE1616_RS47170) or (WP_001725032.1 or SEEE1616_RS47390)
   Rhea 15316; KEGG R00749; MetaNetX MNXR97968

3. Ethanolamine phosphorylase, EC 4.99.1.-
   Ethanolamine + phosphate -> (2-Aminoethyl)phosphonate + Hydrogen peroxide  (cytosol)
   Genes: SEEE1616_RS29745 or SEEE1616_RS33010
   MetaNetX MNXR15609

4. glucosamine-1-phosphate N-acetyltransferase, EC 2.3.1.157
   Acetyl-CoA + D-Glucosamine 1-phosphate -> N-Acetyl-D-glucosamine 1-phosphate + CoA + H+  (cytosol)
   Genes: 984223.3.315_5_4.peg
   MetaNetX MNXR2417

5. glutamine synthetase (uaaAgld), EC 6.3.1.2
   ATP + Ammonium + Undecaprenyl-diphospho-N-acetylmuramoyl-(N-acetylglucosamine)-L-alanyl-D-glutamyl-L-lysyl-D-alanyl-D-alanine -> ADP + H+ + phosphate + Undecaprenyl-diphospho-N-acetylmuramoyl-(N-acetylglucosamine)-L-alanyl-D-glutaminyl-L-lysyl-D-alanyl-D-alanine  (cytosol)
   Genes: SEEE1616_RS33680
   MetaNetX MNXR83019

6. Hexadecanoyl(palmitoyl)-glycerol-3-phosphate O-acyltransferase
   Glycerol 3-phosphate + fa6coa,Iso-C16:0 CoA Isohexadecanoyl-CoA <-> 1-hexadecanoyl-sn-glycerol 3-phosphate + CoA  (cytosol)
   Genes: (WP_001272784.1 or SEEE1616_RS46210) or (SEEE1616_RS35945 and SEEE1616_RS28335)
   MetaNetX MNXR80496

7. phosphoglucosamine mutase, EC 5.4.2.10
   D-Glucosamine 1-phosphate <-> D-Glucosamine 6-phosphate  (cytosol)
   Genes: 984223.3.4665_3.peg
   MetaNetX MNXR4183

8. Stearoyl-glycerol-3-phosphate O-acyltransferase
   Glycerol 3-phosphate + Stearoyl-CoA (n-C18:0CoA) -> 1-octadecanoyl-sn-glycerol 3-phosphate + CoA  (cytosol)
   Genes: (SEEE1616_RS46210 or WP_001272784.1) or (SEEE1616_RS35945 and SEEE1616_RS28335)
   MetaNetX MNXR92341

9. Tetradecanoyl-CoA(myristoyl)-glycerol-3-phosphate O-acyltransferase
   Glycerol 3-phosphate + Tetradecanoyl-CoA (n-C14:0CoA) <-> 1-tetradecanoyl-sn-glycerol 3-phosphate + CoA  (cytosol)
   Genes: (WP_001272784.1 or SEEE1616_RS46210) or (SEEE1616_RS35945 and SEEE1616_RS28335)
   MetaNetX MNXR28660

10. dTDP-4-amino-4,6-dideoxy-D-glucose transaminase, EC 2.6.1.59
   dTDP-4-dehydro-6-deoxy-alpha-D-glucose(2-) + L-glutamate -> 2-Oxoglutarate + dTDP-4-amino-4,6-dideoxy-D-galactose  (cytosol)
   Genes: SEEE1616_RS34540
   MetaNetX MNXR76035

11. dTDP-4-amino-4,6-dideoxy-D-glucose acetyltransferase, EC 2.3.1.210
   Acetyl-CoA + dTDP-4-amino-4,6-dideoxy-D-galactose -> CoA + dTDP-4-acetamido-4,6-dideoxy-D-galactose + H+  (cytosol)
   Genes: SEEE1616_RS34545
   MetaNetX MNXR94268

12. DTDP-4-Dehydrorhamnose 3, 5-Epimerase, EC 5.1.3.13
   dTDP-4-dehydro-6-deoxy-alpha-D-glucose(2-) -> dTDP-4-dehydro-6-deoxy-L-mannose(2-)  (cytosol)
   Genes: SEEE1616_RS43260 or WP_001523512.1
   MetaNetX MNXR74752

13. myristoyl-lipoteichoic acid synthesis (n=24), linked, N-acetylglucosamine substituted, EC 2.7.8.-
   Myristoyllipoteichoic acid (n=24), linked, unsubstituted + 24 UDP-N-acetyl-alpha-D-glucosamine(2-) <-> 24 H+ + Myristoyllipoteichoic acid (n=24), linked, N-acetyl-D-glucosamine + 24 UDP  (cytosol)
   Genes: SEEE1616_RS34575
   MetaNetX MNXR67455

14. palmitoyl-lipoteichoic acid synthesis (n=24), linked, N-acetylglucosamine substituted, EC 2.7.8.-
   Palmitoyllipoteichoic acid (n=24), linked, unsubstituted + 24 UDP-N-acetyl-alpha-D-glucosamine(2-) <-> 24 H+ + Palmitoyllipoteichoic acid (n=24), linked, N-acetyl-D-glucosamine + 24 UDP  (cytosol)
   Genes: SEEE1616_RS34575
   MetaNetX MNXR67454

15. stearoyl-lipoteichoic acid synthesis (n=24), linked, N-acetylglucosamine substituted, EC 2.7.8.-
   Stearoyllipoteichoic acid (n=24), linked, unsubstituted + 24 UDP-N-acetyl-alpha-D-glucosamine(2-) <-> 24 H+ + Stearoyllipoteichoic acid (n=24), linked, N-acetyl-D-glucosamine + 24 UDP  (cytosol)
   Genes: SEEE1616_RS34575
   MetaNetX MNXR67456

16. anteisopentadecanoyl-lipoteichoic acid synthesis (n=24), linked, N-acetylglucosamine substituted, EC 2.7.8.-
   Anteisopentadecanoyllipoteichoic acid (n=24), linked, unsubstituted + 24 UDP-N-acetyl-alpha-D-glucosamine(2-) <-> Anteisopentadecanoyllipoteichoic acid (n=24), linked, N-acetyl-D-glucosamine + 24 H+ + 24 UDP  (cytosol)
   Genes: SEEE1616_RS34575
   MetaNetX MNXR67461

17. anteisoheptadecanoyl-lipoteichoic acid synthesis (n=24), linked, N-acetylglucosamine substituted, EC 2.7.8.-
   Anteisoheptadecanoyllipoteichoic acid (n=24), linked, unsubstituted + 24 UDP-N-acetyl-alpha-D-glucosamine(2-) <-> Anteisoheptadecanoyllipoteichoic acid (n=24), linked, N-acetyl-D-glucosamine + 24 H+ + 24 UDP  (cytosol)
   Genes: SEEE1616_RS34575
   MetaNetX MNXR67458

18. isotetradecanoyl-lipoteichoic acid synthesis (n=24), linked, N-acetylglucosamine substituted, EC 2.7.8.-
   Isotetradecanoyllipoteichoic acid (n=24), linked, unsubstituted + 24 UDP-N-acetyl-alpha-D-glucosamine(2-) <-> 24 H+ + Isotetradecanoyllipoteichoic acid (n=24), linked, N-acetyl-D-glucosamine + 24 UDP  (cytosol)
   Genes: SEEE1616_RS34575
   MetaNetX MNXR67459

19. isopentadecanoyl-lipoteichoic acid synthesis (n=24), linked, N-acetylglucosamine substituted, EC 2.7.8.-
   Isopentadecanoyllipoteichoic acid (n=24), linked, unsubstituted + 24 UDP-N-acetyl-alpha-D-glucosamine(2-) <-> 24 H+ + Isopentadecanoyllipoteichoic acid (n=24), linked, N-acetyl-D-glucosamine + 24 UDP  (cytosol)
   Genes: SEEE1616_RS34575
   MetaNetX MNXR67460

20. isohexadecanoyl-lipoteichoic acid synthesis (n=24), linked, N-acetylglucosamine substituted, EC 2.7.8.-
   Isohexadecanoyllipoteichoic acid (n=24), linked, unsubstituted + 24 UDP-N-acetyl-alpha-D-glucosamine(2-) <-> 24 H+ + Isohexadecanoyllipoteichoic acid (n=24), linked, N-acetyl-D-glucosamine + 24 UDP  (cytosol)
   Genes: SEEE1616_RS34575
   MetaNetX MNXR67462

21. isoheptadecanoyl-lipoteichoic acid synthesis (n=24), linked, N-acetylglucosamine substituted, EC 2.7.8.-
   Isoheptadecanoyllipoteichoic acid (n=24), linked, unsubstituted + 24 UDP-N-acetyl-alpha-D-glucosamine(2-) <-> 24 H+ + Isoheptadecanoyllipoteichoic acid (n=24), linked, N-acetyl-D-glucosamine + 24 UDP  (cytosol)
   Genes: SEEE1616_RS34575
   MetaNetX MNXR67457

22. UDP-N-acetylenolpyruvoylglucosamine reductase, EC 1.1.1.158
   H+ + NADPH + UDP-N-acetyl-3-O-(1-carboxyvinyl)-D-glucosamine -> NADP+ + UDP-N-acetylmuramate  (cytosol)
   Genes: WP_000149799.1 or SEEE1616_RS42320
   MetaNetX MNXR55988

23. UDP-N-acetylmuramoyl-L-alanine synthetase, EC 6.3.2.8
   L-alanine + ATP + UDP-N-acetylmuramate -> ADP + H+ + phosphate + UDP-N-acetylmuramoyl-L-alanine  (cytosol)
   Genes: SEEE1616_RS40765 or (WP_000167211.1 or WP_000919233.1)
   MetaNetX MNXR55986

24. UDP-N-acetylmuramoyl-L-alanyl-D-glutamate synthetase, EC 6.3.2.9
   ATP + D-Glutamate + UDP-N-acetylmuramoyl-L-alanine -> ADP + H+ + phosphate + UDP-N-acetylmuramoyl-L-alanyl-D-glutamate  (cytosol)
   Genes: SEEE1616_RS40750
   MetaNetX MNXR5205

25. UDP-N-acetylmuramoyl-L-alanyl-D-glutamate:L-lysine ligase
   ATP + L-lysine + UDP-N-acetylmuramoyl-L-alanyl-D-glutamate <-> ADP + H+ + phosphate + UDP-N-acetylmuramoyl-L-alanyl-alpha-D-glutamyl-L-lysine  (cytosol)
   Genes: WP_001574944.1 or SEEE1616_RS36660

26. UDP-N-acetylmuramoyl-L-alanyl-D-glutamyl-meso-2,6-diaminopimelate synthetase, EC 6.3.2.13
   meso-2,6-Diaminoheptanedioate + ATP + UDP-N-acetylmuramoyl-L-alanyl-D-glutamate -> ADP + H+ + phosphate + UDP-N-acetylmuramoyl-L-alanyl-D-gamma-glutamyl-meso-2,6-diaminopimelate  (cytosol)
   Genes: SEEE1616_RS40735
   MetaNetX MNXR5186

27. UDP-N-acetylmuramoyl-L-alanyl-D-glutamyl-meso-2,6-diaminopimeloyl-D-alanyl-D-alanine synthetase, EC 6.3.2.15
   D-Alanyl-D-alanine + ATP + UDP-N-acetylmuramoyl-L-alanyl-D-gamma-glutamyl-meso-2,6-diaminopimelate -> ADP + H+ + phosphate + UDP-N-acetylmuramoyl-L-alanyl-D-glutamyl-meso-2,6-diaminopimeloyl-D-alanyl-D-alanine  (cytosol)
   MetaNetX MNXR5251

28. phospho-N-acetylmuramoyl-pentapeptide-transferase (meso-2,6-diaminopimelate), EC 2.7.8.13
   Undecaprenyl phosphate + UDP-N-acetylmuramoyl-L-alanyl-D-glutamyl-meso-2,6-diaminopimeloyl-D-alanyl-D-alanine -> Undecaprenyl-diphospho-N-acetylmuramoyl-L-alanyl-D-glutamyl-meso-2,6-diaminopimeloyl-D-alanyl-D-alanine + UMP  (cytosol)
   Genes: WP_000964141.1 or SEEE1616_RS40745
   MetaNetX MNXR4101

29. UDP-N-acetylglucosamine-N-acetylmuramyl-(pentapeptide)pyrophosphoryl-undecaprenol N-acetylglucosamine transferase, EC 2.4.1.227
   UDP-N-acetyl-alpha-D-glucosamine(2-) + Undecaprenyl-diphospho-N-acetylmuramoyl-L-alanyl-D-glutamyl-meso-2,6-diaminopimeloyl-D-alanyl-D-alanine -> H+ + Undecaprenyl-diphospho-N-acetylmuramoyl-(N-acetylglucosamine)-L-ala-D-glu-meso-2,6-diaminopimeloyl-D-ala-D-ala + UDP  (cytosol)
   Genes: WP_000016615.1 or SEEE1616_RS40760
   MetaNetX MNXR55985

30. glutamine synthetase (uaagmda), EC 6.3.1.2
   ATP + Ammonium + Undecaprenyl-diphospho-N-acetylmuramoyl-(N-acetylglucosamine)-L-ala-D-glu-meso-2,6-diaminopimeloyl-D-ala-D-ala -> ADP + H+ + phosphate + Undecaprenyl-diphospho-N-acetylmuramoyl-(N-acetylglucosamine)-L-alanyl-D-glutaminyl-meso-2,6-diaminopimeloyl-D-alanyl-D-alanine  (cytosol)
   Genes: SEEE1616_RS33680
   MetaNetX MNXR83021

31. Peptidoglycan subunit synthesis
   Peptidoglycan polymer (n-1 subunits) + H+ + Undecaprenyl-diphospho-N-acetylmuramoyl-(N-acetylglucosamine)-L-ala-D-glu-meso-2,6-diaminopimeloyl-D-ala-D-ala -> Peptidoglycan polymer (n subunits) + CO2 + Undecaprenyl diphosphate  (cytosol)
   Genes: SEEE1616_RS35090
   MetaNetX MNXR67415

32. undecaprenyl-diphosphatase, EC 3.6.1.27
   H2O + Undecaprenyl diphosphate -> H+ + phosphate + Undecaprenyl phosphate  (cytosol)
   Genes: WP_001281933.1 or WP_001520197.1 or SEEE1616_RS35955
   MetaNetX MNXR55989

33. UDP-N-acetylglucosamine:undecaprenylphosphate N-acetylglucosamine -1-phosphate transferase, EC 2.7.8.33
   UDP-N-acetyl-alpha-D-glucosamine(2-) + Undecaprenyl phosphate -> UMP + Undecaprenyl diphospho N-acetyl-glucosamine  (cytosol)
   Genes: SEEE1616_RS34575
   MetaNetX MNXR81467

34. phospho-N-acetylmuramoyl-pentapeptide-transferase (gamma-glutamate), EC 2.7.8.13
   UDP-N-acetylmuramoyl-L-alanyl-gamma-D-glutamyl-L-lysyl-D-alanyl-D-alanine + Undecaprenyl phosphate -> Undecaprenyl-diphospho-N-acetylmuramoyl-L-alanyl-gamma-D-glutamyl-L-lysyl-D-alanyl-D-alanine + UMP  (cytosol)
   Genes: WP_000964141.1 or SEEE1616_RS40745
   MetaNetX MNXR55822

35. UDP-N-acetylglucosamine-N-acetylmuramyl-(pentapeptide)pyrophosphoryl-undecaprenol N-acetylglucosamine transferase, EC 2.4.1.227
   Undecaprenyl-diphospho-N-acetylmuramoyl-L-alanyl-gamma-D-glutamyl-L-lysyl-D-alanyl-D-alanine + UDP-N-acetyl-alpha-D-glucosamine(2-) -> H+ + Undecaprenyl-diphospho-N-acetylmuramoyl-(N-acetylglucosamine)-L-alanyl-gamma-D-glutamyl-L-lysyl-D-alanyl-D-alanine + UDP  (cytosol)
   Genes: SEEE1616_RS40760 or WP_000016615.1
   MetaNetX MNXR55984

36. glutamine synthetase (uaaGgla), EC 6.3.1.2
   ATP + Ammonium + Undecaprenyl-diphospho-N-acetylmuramoyl-(N-acetylglucosamine)-L-alanyl-gamma-D-glutamyl-L-lysyl-D-alanyl-D-alanine -> ADP + H+ + phosphate + Undecaprenyl-diphospho-N-acetylmuramoyl-(N-acetylglucosamine)-L-alanyl-D-isoglutaminyl-L-lysyl-D-alanyl-D-alanine  (cytosol)
   Genes: SEEE1616_RS33680
   MetaNetX MNXR83020

37. Undecaprenyl diphosphate synthase, EC 2.5.1.31
   Farnesyl diphosphate + 8 Isopentenyl diphosphate -> 8 Diphosphate + Undecaprenyl diphosphate  (cytosol)
   Genes: SEEE1616_RS35250
   MetaNetX MNXR55990

38. URFGTT, EC 2.1.1.-
   2-Octaprenyl-6-methoxy-1,4-benzoquinone + S-Adenosyl-L-methionine -> 2-Octaprenyl-3-methyl-6-methoxy-1,4-benzoquinone + S-Adenosyl-L-homocysteine + H+  (cytosol)
   Genes: 984223.3.208_13.peg
   MetaNetX MNXR56039

Subsystem: Cell wall biosynthesis